Nitrotoluene degradation - Polaribacter sp. MED152
KEGG pathway pom00633
Organism: Polaribacter sp. MED152 (Prokaryotes > Bacteria > Bacteroidota > Polaribacter)
Genes are placed on KEGG's reference pathway by orthology. The organism may not use every step.
Class: Metabolism > Xenobiotics biodegradation and metabolism

## Reactions
Trinitrotoluene => 4-Hydroxylamino-2,6-dinitrotoluene. Trinitrotoluene + 2 NADPH + 2 H+ <=> 4-Hydroxylamino-2,6-dinitrotoluene + 2 NADP+ + H2O (R08014, EC 1.-.-.-). Catalysed by nitroreductase / dihydropteridine reductase: MED152_00945; N-ethylmaleimide reductase: MED152_02095.
Trinitrotoluene => 4-Hydroxylamino-2,6-dinitrotoluene. Trinitrotoluene + 2 NADH + 2 H+ <=> 4-Hydroxylamino-2,6-dinitrotoluene + 2 NAD+ + H2O (R08017, EC 1.-.-.-). Catalysed by nitroreductase / dihydropteridine reductase: MED152_00945; N-ethylmaleimide reductase: MED152_02095.
Trinitrotoluene => 2-Hydroxylamino-4,6-dinitrotoluene. Trinitrotoluene + 2 NADH + 2 H+ <=> 2-Hydroxylamino-4,6-dinitrotoluene + 2 NAD+ + H2O (R08042, EC 1.-.-.-). Catalysed by nitroreductase / dihydropteridine reductase: MED152_00945; N-ethylmaleimide reductase: MED152_02095.
